Glutathione metabolism in Eggerthella sp. CAG:298 (metagenomic species pangenome msp_0584)
Subsystem of Gut microbiome atlas model msp_0584, a genome-scale metabolic model of Eggerthella sp. CAG:298 (metagenomic species pangenome msp_0584). It holds 3 reactions.
The model file names no subsystems; reactions are grouped by the subsystem or pathway that their identifiers have in BiGG, VMH, KEGG or MetaCyc, so a group may be only a fragment of its pathway.

1. glutathione hydralase (periplasmic) (rxn00350), EC 2.3.2.2, 3.4.11.4
   H2O + GSH ⇌ L-Glutamate + Cys-Gly  (cytosol)

2. L-Glutamate:L-cysteine gamma-ligase (ADP-forming) (rxn00646), EC 6.3.2.2
   ATP + L-Glutamate + L-Cysteine → ADP + Phosphate + H+ + gamma-Glutamylcysteine  (cytosol)

3. membrane alanyl aminopeptidase (rxn00650), EC 3.4.11.2, 3.4.11.1, 3.4.11.23, 3.4.13.3
   H2O + Cys-Gly ⇌ Glycine + L-Cysteine  (cytosol)